262 (emmaatlls/git_repository_emma): Murein Biosynthesis
Organism: an organism or community that the file does not name
11 reactions and 11 genes.
The model file names no subsystems; reactions are grouped by the subsystem or pathway that their identifiers have in BiGG, VMH, KEGG or MetaCyc, so a group may be only a fragment of its pathway.

1. Murein D,D-carboxypeptidase (murein5p3p) (periplasm), EC 3.4.16.4
   H2O + Two linked disacharide pentapeptide and tripeptide murein units (uncrosslinked, middle of chain) → D-Alanine + Two linked disacharide tetrapeptide and tripeptide murein units (uncrosslinked, middle of chain)  (periplasm)
   Genes: HEJEAJ_00168 or HEJEAJ_00240 or HEJEAJ_01259

2. Murein polymerizing transglycosylase
   2 Undecaprenyl-diphospho-N-acetylmuramoyl-(N-acetylglucosamine)-L-ala-D-glu-meso-2,6-diaminopimeloyl-D-ala-D-ala [cytosol] → 2 H+ [cytosol] + Two linked disacharide pentapeptide murein units (uncrosslinked, middle of chain) [periplasm] + 2 Undecaprenyl diphosphate [cytosol]
   Genes: HEJEAJ_00831 or HEJEAJ_01752 or (HEJEAJ_00831 and HEJEAJ_01752) or (HEJEAJ_00831 and HEJEAJ_02582) or (HEJEAJ_00488 and HEJEAJ_00831 and HEJEAJ_02582) or (HEJEAJ_00831 and HEJEAJ_01752 and HEJEAJ_02582) or (HEJEAJ_00831 and HEJEAJ_02432 and HEJEAJ_02582) or (HEJEAJ_00831 and HEJEAJ_02582 and HEJEAJ_02670)

3. Murein crosslinking transpeptidase 1A:(A2pm->D-ala) (periplasm)
   Two linked disacharide pentapeptide murein units (uncrosslinked, middle of chain) → D-Alanine + Two disacharide linked murein units, pentapeptide crosslinked tetrapeptide (A2pm->D-ala) (middle of chain)  (periplasm)
   Genes: HEJEAJ_00164 or HEJEAJ_02432 or HEJEAJ_02586 or HEJEAJ_02670

4. Murein D,D-carboxypeptidase (murein5px4p) (periplasm), EC 3.4.16.4
   H2O + Two disacharide linked murein units, pentapeptide crosslinked tetrapeptide (A2pm->D-ala) (middle of chain) → D-Alanine + Two disacharide linked murein units, tetrapeptide corsslinked tetrapeptide (A2pm->D-ala) (middle of chain)  (periplasm)
   Genes: HEJEAJ_00168 or HEJEAJ_00240 or HEJEAJ_01259

5. Murein crosslinking transpeptidase 1B:(A2pm->A2pm) (periplasm)
   Two linked disacharide pentapeptide murein units (uncrosslinked, middle of chain) → D-Alanyl-D-alanine + Two disacharide linked murein units, pentapeptide corsslinked tripeptide (A2pm->A2pm) (middle of chain)  (periplasm)
   Genes: HEJEAJ_02432 or HEJEAJ_02670

6. Murein L,D-carboxypeptidase (murein5px3p) (periplasm), EC 3.4.17.13
   H2O + Two disacharide linked murein units, pentapeptide corsslinked tripeptide (A2pm->A2pm) (middle of chain) → D-Alanyl-D-alanine + Two disacharide linked murein units, tripeptide crosslinked tripeptide (A2pm->A2pm) (middle of chain)  (periplasm)

7. Murein D,D-carboxypeptidase (murein5p5p) (periplasm), EC 3.4.16.4
   H2O + Two linked disacharide pentapeptide murein units (uncrosslinked, middle of chain) → D-Alanine + Two linked disacharide pentapeptide and tetrapeptide murein units (uncrosslinked, middle of chain)  (periplasm)
   Genes: HEJEAJ_00168 or HEJEAJ_00240 or HEJEAJ_01259

8. Murein D,D-carboxypeptidase (murein5p4p) (periplasm), EC 3.4.16.4
   H2O + Two linked disacharide pentapeptide and tetrapeptide murein units (uncrosslinked, middle of chain) → D-Alanine + Two linked disacharide tetrapeptide murein units (uncrosslinked, middle of chain)  (periplasm)
   Genes: HEJEAJ_00168 or HEJEAJ_00240 or HEJEAJ_01259

9. Murein polymerizing transglycosylase 2 (three linked units)
   Two linked disacharide pentapeptide murein units (uncrosslinked, middle of chain) [periplasm] + Undecaprenyl-diphospho-N-acetylmuramoyl-(N-acetylglucosamine)-L-ala-D-glu-meso-2,6-diaminopimeloyl-D-ala-D-ala [cytosol] → H+ [cytosol] + Three linked disacharide pentapeptide murein units (uncrosslinked, middle of chain) [periplasm] + Undecaprenyl diphosphate [cytosol]
   Genes: HEJEAJ_00831 or HEJEAJ_01752 or (HEJEAJ_00831 and HEJEAJ_01752) or (HEJEAJ_00831 and HEJEAJ_02582) or (HEJEAJ_00488 and HEJEAJ_00831 and HEJEAJ_02582) or (HEJEAJ_00831 and HEJEAJ_01752 and HEJEAJ_02582) or (HEJEAJ_00831 and HEJEAJ_02432 and HEJEAJ_02582) or (HEJEAJ_00831 and HEJEAJ_02582 and HEJEAJ_02670)

10. Murein crosslinking transpeptidase 1A:(A2pm->D-ala) (periplasm)
   Three linked disacharide pentapeptide murein units (uncrosslinked, middle of chain) → 2 D-Alanine + Three disacharide linked murein units (pentapeptide crosslinked tetrapeptide (A2pm->D-ala) tetrapeptide corsslinked tetrapeptide (A2pm->D-ala)) (middle of chain)  (periplasm)
   Genes: HEJEAJ_00164 or HEJEAJ_02432 or HEJEAJ_02586 or HEJEAJ_02670

11. Murein D,D-carboxypeptidase (murein5px4px4p) (periplasm), EC 3.4.16.4
   H2O + Three disacharide linked murein units (pentapeptide crosslinked tetrapeptide (A2pm->D-ala) tetrapeptide corsslinked tetrapeptide (A2pm->D-ala)) (middle of chain) → D-Alanine + Three disacharide linked murein units (tetrapeptide crosslinked tetrapeptide (A2pm->D-ala) & tetrapeptide corsslinked tetrapeptide (A2pm->D-ala)) (middle of chain)  (periplasm)
   Genes: HEJEAJ_00168 or HEJEAJ_00240 or HEJEAJ_01259